Cysteine and methionine metabolism in Desulfohalobium retbaense DSM 5692
Subsystem of KBase model GCF_000024325.1, a genome-scale metabolic model of Desulfohalobium retbaense DSM 5692. It holds 11 reactions and 8 genes.
The model file names no subsystems; reactions are grouped by the subsystem or pathway that their identifiers have in BiGG, VMH, KEGG or MetaCyc, so a group may be only a fragment of its pathway.

1. acetyl-CoA:L-serine O-acetyltransferase (rxn00423_c0), EC 2.3.1.30
   Acetyl-CoA + L-Serine => CoA + O-Acetyl-L-serine  (cytosol)
   Genes: DRET_RS06910

2. O3-acetyl-L-serine:hydrogen-sulfide 2-amino-2-carboxyethyltransferase (rxn00649_c0), EC 2.5.1.47, 2.5.1.65
   H2S + O-Acetyl-L-serine => Acetate + L-Cysteine  (cytosol)
   Genes: DRET_RS04190 and DRET_RS06920

3. 5-Methylthio-5-deoxy-D-ribose-1-phosphate ketol-isomerase (rxn03057_c0), EC 5.3.1.23
   methylthioribose-1-phosphate <=> methylthioribulose-1-phosphate  (cytosol)
   Genes: DRET_RS02500

4. S-Adenosyl-L-homocysteine hydrolase (rxn00141_c0), EC 3.3.1.1
   H2O + S-Adenosyl-homocysteine <=> Homocysteine + Adenosine  (cytosol)
   Genes: DRET_RS11525

5. 5-Methyltetrahydrofolate:L-homocysteine S-methyltransferase (rxn00693_c0), EC 2.1.1.13
   Homocysteine + 5-Methyltetrahydrofolate <=> L-Methionine + Tetrahydrofolate  (cytosol)
   Genes: DRET_RS04335

6. ATP:L-methionine S-adenosyltransferase (rxn00126_c0), EC 2.5.1.6
   H2O + ATP + L-Methionine => Phosphate + PPi + S-Adenosyl-L-methionine + H+  (cytosol)
   Genes: DRET_RS11520

7. L-methionine:oxidized-thioredoxin S-oxidoreductase (rxn06077_c0), EC 1.8.4.13, 1.8.4.14
   H2O + L-Methionine + trdox <=> L-Methionine S-oxide + trdrd  (cytosol)
   Genes: DRET_RS11340

8. Acetyl-CoA:L-homoserine O-acetyltransferase (rxn01303_c0), EC 2.3.1.31
   Acetyl-CoA + L-Homoserine => CoA + O-Acetyl-L-homoserine  (cytosol)

9. O-acetyl-L-homoserine:hydrogen sulfide S-(3-amino-3-carboxypropyl)transferase (rxn00952_c0), EC 2.5.1.49, 4.2.99.10
   H2S + O-Acetyl-L-homoserine => Acetate + Homocysteine  (cytosol)

10. Succinyl-CoA:L-homoserine O-succinyltransferase (rxn01304_c0), EC 2.3.1.46
   Succinyl-CoA + L-Homoserine => CoA + O-Succinyl-L-homoserine  (cytosol)

11. O-Succinyl-L-homoserine succinate-lyase (deaminating; 2-oxobutanoate-forming) (rxn00740_c0), EC 2.5.1.48, 4.3.1.-
   H2O + O-Succinyl-L-homoserine => NH3 + Succinate + H+ + 2-Oxobutyrate  (cytosol)

Genes: DRET_RS06910, DRET_RS04190, DRET_RS06920, DRET_RS02500, DRET_RS11520, DRET_RS11340, DRET_RS04335, DRET_RS11525